One subsystem of Fig3A_workspace (cristalzucsd/Achromobacter_xylosoxidans), a genome-scale metabolic model of Achromobacter: 3 reactions and 5 genes.
The model file names no subsystems; reactions are grouped by the subsystem or pathway that their identifiers have in BiGG, VMH, KEGG or MetaCyc, so a group may be only a fragment of its pathway.

1. Dehydrogluconokinase, EC 2.7.1.13
   2-Dehydro-D-gluconate + ATP + 2 H+ → 6-Phospho-2-dehydro-D-gluconate + ADP  (cytosol)
   Genes: G_fig_222_273_peg_1039 [fig_222_273_peg_1039]
   Rhea 10788, 10789; KEGG R02658; MetaNetX MNXR94789

2. Phosphogluconate 2 dehydrogenase, EC 1.1.1.43
   6-Phospho-2-dehydro-D-gluconate + NADPH ⇌ 6-Phospho-D-gluconate + 2 H+ + NADP+  (cytosol)
   Genes: G_fig_222_273_peg_4005 [fig_222_273_peg_4005]
   Rhea 16817, 16818; KEGG R02034; MetaNetX MNXR102540

3. Gluconate 2 dehydrogenase  periplasm
   D-Gluconate [periplasm] + Ubiquinone-8 [cytosol] ⇌ 2-Dehydro-D-gluconate [periplasm] + Ubiquinol-8 [cytosol]
   Genes: G_fig_222_273_peg_3569 [fig_222_273_peg_3569] and G_fig_222_273_peg_3570 [fig_222_273_peg_3570] and G_fig_222_273_peg_3571 [fig_222_273_peg_3571]

Subsystem: Glycolysis